Cardiolipin Biosynthesis CL(20:3(11Z,14Z,17Z)/16:1(9Z)/20:4(5Z,8Z,11Z,14Z)/20:3(11Z,14Z,17Z)) (SMP0236317)

Organism: Homo sapiens
Category: Metabolite Pathway / Metabolic

Description:
Cardiolipin (CL) is an important component of the inner mitochondrial membrane where it constitutes about 20% of the total lipid composition. It is essential for the optimal function of numerous enzymes that are involved in mitochondrial energy metabolism (Wikipedia). Cardiolipin biosynthesis occurs mainly in the mitochondria, but there also exists an alternative synthesis route for CDP-diacylglycerol that takes place in the endoplasmic reticulum. This second route may supplement this pathway. All membrane-localized enzymes are coloured dark green in the image. First, dihydroxyacetone phosphate (or glycerone phosphate) from glycolysis is used by the cytosolic enzyme glycerol-3-phosphate dehydrogenase [NAD(+)] to synthesize sn-glycerol 3-phosphate. Second, the mitochondrial outer membrane enzyme glycerol-3-phosphate acyltransferase esterifies an acyl-group to the sn-1 position of sn-glycerol 3-phosphate to form 1-acyl-sn-glycerol 3-phosphate (lysophosphatidic acid or LPA). Third, the enzyme 1-acyl-sn-glycerol-3-phosphate acyltransferase converts LPA into phosphatidic acid (PA or 1,2-diacyl-sn-glycerol 3-phosphate) by esterifying an acyl-group to the sn-2 position of the glycerol backbone. PA is then transferred to the inner mitochondrial membrane to continue cardiolipin synthesis. Fourth, magnesium-dependent phosphatidate cytidylyltransferase catalyzes the conversion of PA into CDP-diacylglycerol. Fifth, CDP-diacylglycerol--glycerol-3-phosphate 3-phosphatidyltransferase synthesizes phosphatidylglycerophosphate (PGP). Sixth, phosphatidylglycerophosphatase and protein-tyrosine phosphatase dephosphorylates PGP to form phosphatidylglycerol (PG). Last, cardiolipin synthase catalyzes the synthesis of cardiolipin by transferring a phosphatidyl group from a second CDP-diacylglycerol to PG. It requires a divalent metal cation cofactor.

Reactions among these elements:
1. Dihydroxyacetone phosphate + NADH => Glycerol 3-phosphate + NAD; enzyme: Glycerol-3-phosphate dehydrogenase [NAD(+)], cytoplasmic (GPD1)

Proteins:
Glycerol-3-phosphate dehydrogenase [NAD(+)], cytoplasmic (GPD1, P21695); 1-Acyl-sn-glycerol-3-phosphate acyltransferase epsilon (AGPAT5, Q9NUQ2); Phosphatidate cytidylyltransferase 2 (CDS2, O95674); CDP-diacylglycerol--glycerol-3-phosphate 3-phosphatidyltransferase, mitochondrial (PGS1, Q32NB8); Phosphatidylglycerophosphatase and protein-tyrosine phosphatase 1 (PTPMT1, Q8WUK0); Cardiolipin synthase (CRLS1, Q9UJA2); Glycerol-3-phosphate acyltransferase

Genes in the diagram:
GPAM

Metabolites:
Coenzyme A; Cytidine monophosphate; Cytidine triphosphate; Dihydroxyacetone phosphate; Eicosatrienoyl-CoA; Glycerol 3-phosphate; Hydrogen Ion; NAD; NADH; Palmitoleyl-CoA; PG(16:0/16:0); Phosphate; Pyrophosphate; Water

References:
PMID 16678169, PMID 21173190, PMID 22409430, PMID 16460752, PMID 24549054, PMID 7772607, PMID 14702039, PMID 17974005